One subsystem of iCHO3K_cho_generic (LewisLabUCSD/iCHO3K), a genome-scale metabolic model of an organism or community that the file does not name: 27 reactions and 32 genes.

reaction | equation | compartment | EC | gene rule | PMID
Aconitase (half-reaction A, Citrate hydro-lyase) | citrate <=> h2o + cis-aconitate | cytosol | 4.2.1.3 | 100766024 | -
Aconitase (half-reaction B, Isocitrate hydro-lyase) | isocitrate <=> h2o + cis-aconitate | cytosol | 4.2.1.3 | 100766024 | -
ATP-Citrate lyase | atp c10h12n5o13p3 + CoA + citrate => oxaloacetate + phosphate + acetyl-coa + adp c10h12n5o10p2 | cytosol | 2.3.3.8, 4.1.3.6 | 100773325 | -
malate dehydrogenase | NAD+ + (s)-malate(2-) <=> H+ + NADH + oxaloacetate | cytosol | 1.1.1.299, 1.1.1.37 | 100756246 or 100764352 | -
aconitase | citrate <=> isocitrate | cytosol | 4.2.1.3 | 100766024 | -
isocitrate dehydrogenase (NADP) | NADP+ + isocitrate <=> H+ + NADPH + oxalatosuccinate(3-) | cytosol | 1.1.1.42 | 100758958 or 100761102 | -
oxalosuccinate carboxy-lyase | H+ + oxalatosuccinate(3-) <=> 2-oxoglutarate + co2 | cytosol | 1.1.1.42 | 100758958 or 100761102 | -
isocitrate dehydrogenase (NADP) | NADP+ + isocitrate => 2-oxoglutarate + co2 + NADPH | cytosol | - | 100758958 or 100761102 | -
Citrate Lyase | citrate => oxaloacetate + acetate | cytosol | 4.1.3.6 | - | -
fumarase | fumarate + h2o <=> (s)-malate(2-) | cytosol | 4.2.1.2 | 100773218 | -
Isocitrate dehydrogenase (NADP+) | isocitrate + NADP+ => 2-oxoglutarate + co2 + NADPH | peroxisome | 1.1.1.42 | 100758958 or 100761102 | -
malate dehydrogenase, peroxisomal | (s)-malate(2-) + NAD+ <=> oxaloacetate + H+ + NADH | peroxisome | - | 100756246 or 100764352 | -
Succinate:Ubiquinone Oxidoreductase | succinate + ubiquinone-10 => ubiquinol-10 + fumarate | mitochondrion | - | 100750732 and 100771246 and 100689402 and 100774657 | -
fumarase, mitochondrial | h2o + fumarate <=> (s)-malate(2-) | mitochondrion | 4.2.1.2 | 100773218 | -
malate dehydrogenase, mitochondrial | NAD+ + (s)-malate(2-) <=> H+ + oxaloacetate + NADH | mitochondrion | 1.1.1.299, 1.1.1.37 | 100763194 | -
citrate synthase | h2o + acetyl-coa + oxaloacetate => CoA + H+ + citrate | mitochondrion | 2.3.3.1, 2.3.3.16, 2.3.3.3 | 100750580 | -
Aconitase (half-reaction A, Citrate hydro-lyase) | citrate <=> h2o + cis-aconitate | mitochondrion | - | 100759203 | -
Aconitase (half-reaction B, Isocitrate hydro-lyase) | isocitrate <=> h2o + cis-aconitate | mitochondrion | - | 100759203 | -
Aconitate hydratase | citrate <=> isocitrate | mitochondrion | 4.2.1.3 | 100759203 | -
Isocitrate dehydrogenase (NAD+) | NAD+ + isocitrate => 2-oxoglutarate + NADH + co2 | mitochondrion | 1.1.1.286, 1.1.1.41 | (100754480 and 100771661 and 100751753) or 100772968 | -
2-oxoglutarate dehydrogenase | CoA + 2-oxoglutarate + NAD+ => NADH + co2 + succinyl-coa | mitochondrion | 1.2.1.52, 1.2.4.2, 1.8.1.4 | (100689437 or 113833384) and 100758466 and (100764862 or 100769436) | -
Succinate--CoA ligase (GDP-forming) | CoA + succinate + gtp c10h12n5o14p3 <=> phosphate + succinyl-coa + gdp c10h12n5o11p2 | mitochondrion | 6.2.1.4 | 100751457 and 100752265 | -
Succinate--CoA ligase (ADP-forming) | CoA + succinate + atp c10h12n5o13p3 <=> adp c10h12n5o10p2 + phosphate + succinyl-coa | mitochondrion | 6.2.1.5 | 100751457 and 100761589 | -
Isocitrate dehydrogenase (NADP+) | NADP+ + isocitrate <=> 2-oxoglutarate + co2 + NADPH | mitochondrion | - | 103158535 or 100764431 | -
L-Alanine:2-oxoglutarate aminotransferase Glutamate metabolism / Alanine and aspartate metabolism EC:2.6.1.2 | l-alanine + 2-oxoglutarate <=> pyruvate + l-glutamate(1-) | mitochondrion | - | 100768176 | -
Citrate oxaloacetate-lyase ((pro-3S)-CH2COO- -->acetate) Citrate cycle (TCA cycle) EC:4.1.3.6 | citrate => oxaloacetate + acetate | mitochondrion | 4.1.3.6 | 100767276 | -
succinate dehydrogenase | succinate + FAD <=> FADH2 + fumarate | mitochondrion | 1.3.5.1 | 100750732 and 100774657 and 100689402 and 100771246 and 100772110 and 103161641 | -

Genes: 100766024, 100759203, 100758958, 100761102, 100773325, 100689437, 113833384, 100758466, 100764862, 100769436, 100750580, 100773218, 100754480, 100771661, 100751753, 100772968, 103158535, 100764431, 100756246, 100764352, 100763194, 100768176, 100750732, 100771246, 100689402, 100774657, 100772110, 103161641, 100751457, 100752265, 100761589, 100767276

Subsystem: CITRIC ACID CYCLE